Sinorhizobium meliloti 1021 SEED model (ModelSEED/ProjectNotebooks): Pyruvate Alanine Serine Interconversions
Organism: Sinorhizobium meliloti 1021
5 reactions and 5 genes.

1. L-Alanine:3-oxopropanoate aminotransferase, EC 2.6.1.18
   L-Alanine + 3-Oxopropanoate <-> Pyruvate + beta-Alanine  (cytosol)
   Genes: peg.4587

2. D-Alanine:2-oxoglutarate aminotransferase, EC 2.6.1.21
   2-Oxoglutarate + D-Alanine <-> Pyruvate + D-Glutamate  (cytosol)
   Genes: (peg.2757) or (peg.47)

3. L-Alanine:3-oxopropanoate aminotransferase, EC 2.6.1.18
   L-Alanine + 3-Oxo-2-methylpropanoate <-> Pyruvate + L-3-Amino-isobutyrate  (cytosol)
   Genes: peg.4587

4. L-Alanine:glyoxylate aminotransferase, EC 2.6.1.44
   L-Alanine + Glyoxalate <-> Pyruvate + Glycine  (cytosol)
   Genes: peg.814

5. L-serine ammonia-lyase, EC 4.3.1.17
   L-Serine -> NH3 + Pyruvate  (cytosol)
   Genes: peg.2702

Genes: peg.4587, peg.2702, peg.2757, peg.47, peg.814